AGORA2 Klebsiella pneumoniae VAKPC278: Methionine and cysteine metabolism
Organism: Klebsiella pneumoniae VAKPC278
36 reactions and 56 genes.
Reactions are grouped by the subsystem they have in other AGORA2 strains.

reaction | equation | compartment | EC | gene rule | PMID
HKMPPI: 2-Hydroxy-3-keto-5-methylthiopentenyl-1-phosphate isomerase | 2-Hydroxy-3-keto-5-methylthiopentenyl-1-phosphate → 2,3-diketo-5-methylthio-1-phosphopentane | cytoplasm | 5.3.2.5 | Y976_RS01935 | -
DKMPPD3: Acireductone Synthase (Homo Sapiens) | 2,3-diketo-5-methylthio-1-phosphopentane + H2O → 1,2-Dihydroxy-5-(Methylthio)Pent-1-En-3-One + H+ + phosphate | cytoplasm | - | Y976_RS01935 | -
DKMPPD2: Acireductone Dixoygenase 1 (Homo Sapiens) | 1,2-Dihydroxy-5-(Methylthio)Pent-1-En-3-One + O2 → 2-keto-4-methylthiobutyrate + Formate + H+ | cytoplasm | - | Y976_RS01940 or WP_002894357.1 | -
UNK3: 2-keto-4-methylthiobutyrate transamination | 2-keto-4-methylthiobutyrate + L-glutamate → 2-Oxoglutarate + L-methionine | cytoplasm | 2.6.1.5, 2.6.1.57 | Y976_RS01930 | -
CYSTA: Cysteine Transaminase | 2-Oxoglutarate + L-cysteine ⇌ L-glutamate + 3-mercaptopyruvate | cytoplasm | 2.6.1.1, 2.6.1.3 | WP_002883310.1 | -
HMR_6515: 3-Mercaptopyruvate:Cyanide Sulfurtransferase | 3-mercaptopyruvate + Sulfite → Pyruvate + thiosulfate(2-) | cytoplasm | 2.8.1.2 | Y976_RS01220 or WP_002895580.1 | -
SLBSL: 3-sulfolactate bisulfite-lyase | 3-Sulfolactate ⇌ H+ + Pyruvate + Sulfite | cytoplasm | - | Y976_RS19535 or WP_002907764.1 | -
CYSS3r: cysteine synthase (Thiosulfate) | O-Acetyl-L-serine + Reduced thioredoxin + thiosulfate(2-) ⇌ Acetate + L-cysteine + H+ + Sulfite + Oxidized thioredoxin | cytoplasm | 2.5.1.47 | WP_002891871.1 or Y976_RS15735 | -
CYSDS: Cysteine Desulfhydrase | L-cysteine + H2O → Hydrogen sulfide + Ammonium + Pyruvate | cytoplasm | 4.4.1.1 | Y976_RS12510 or WP_004150915.1 or WP_002882943.1 or WP_004149836.1 or Y976_RS12435 | -
CYSS: cysteine synthase | O-Acetyl-L-serine + Hydrogen sulfide → Acetate + L-cysteine + H+ | cytoplasm | 2.5.1.47 | 1284827.3.1369_8.peg or 1284827.3.3235_7.peg or 1284827.3.3243_5.peg or 1284827.3.4479_7.peg | -
METB1: O-Acetyl-L-homoserine succinate-lyase (adding cysteine) | O-Acetyl-L-homoserine + L-cysteine → Acetate + L-cystathionine + H+ | cytoplasm | 2.5.1.48 | 1284827.3.2802.peg | -
CYSTGL: Cystathionine G-Lyase | L-cystathionine + H2O → 2-Oxobutanoate + L-cysteine + Ammonium | cytoplasm | 4.4.1.1 | Y976_RS12510 | -
SHSL4r: O-succinylhomoserine lyase (elimination), reversible | H2O + O-Succinyl-L-homoserine ⇌ 2-Oxobutanoate + H+ + Ammonium + Succinate | cytoplasm | 4.2.99.9 | Y976_RS08475 | -
SHSL1r: O-succinylhomoserine lyase reversible | L-cysteine + O-Succinyl-L-homoserine ⇌ L-cystathionine + H+ + Succinate | cytoplasm | 4.2.99.9 | Y976_RS08475 | -
CYSTL: cystathionine b-lyase | L-cystathionine + H2O → L-homocysteine + Ammonium + Pyruvate | cytoplasm | 4.4.1.8 | WP_004150915.1 or WP_002882943.1 or Y976_RS12435 or WP_004149836.1 | -
AHC: Adenosylhomocysteinase | S-Adenosyl-L-homocysteine + H2O ⇌ Adenosine + L-homocysteine | cytoplasm | 3.3.1.1 | WP_004151492.1 or Y976_RS17155 or Y976_RS03880 or WP_002890202.1 or WP_002893884.1 | -
CYSTS: Cystathionine Beta-Synthase | L-homocysteine + L-serine → L-cystathionine + H2O | cytoplasm | 4.2.1.22 | 1284827.3.1369_8.peg or 1284827.3.3235_7.peg or 1284827.3.3243_5.peg or 1284827.3.4479_7.peg | -
HCYSMT: homocysteine S-methyltransferase | S-Adenosyl-L-methionine + L-homocysteine → S-Adenosyl-L-homocysteine + H+ + L-methionine | cytoplasm | 2.1.1.10 | 1284827.3.4581.peg | -
5MTHCYST: Methyltransferase | 5 Methyltetrahydropteroyltri L glutamate + S-Adenosyl-L-homocysteine + H+ ⇌ S-Adenosyl-L-methionine + Tetrahydropteroyltri L glutamate | cytoplasm | 2.1.1.- | WP_002909005.1 or Y976_RS08025 or Y976_RS18775 | -
AMETCMT: S-adenosyl-L-methionine:(S)-coclaurine-N-methyltransferase | S-Adenosyl-L-methionine + (S)-Coclaurine ⇌ S-Adenosyl-L-homocysteine + H+ + (S)-N-Methylcoclaurine | cytoplasm | - | WP_004151628.1 or Y976_RS20920 | -
AHCYSNS_r: S-adenosylhomocysteine nucleosidase reversible | S-Adenosyl-L-homocysteine + H2O ⇌ Adenine + S-Ribosyl-L-homocysteine | cytoplasm | 3.2.2.9 | Y976_RS04585 and Y976_RS04585 | -
RHCCE: S-ribosylhomocysteine cleavage enzyme | S-Ribosyl-L-homocysteine → 4,5-dihydroxy-2,3-pentanedione + L-homocysteine | cytoplasm | 4.4.1.21 | Y976_RS14605 or WP_002914351.1 | -
HCYSMT2: Homocysteine Methyltransferase | L-homocysteine + S-Methyl-L-methionine → H+ + 2 L-methionine | cytoplasm | 2.1.1.10 | WP_004144601.1 or Y976_RS03920 | -
METAT: Methionine Adenosyltransferase | ATP + H2O + L-methionine → S-Adenosyl-L-methionine + phosphate + Diphosphate | cytoplasm | 2.5.1.6 | Y976_RS12950 | -
AMTH3A3CPT: S-adenosyl-L-methionine:S-adenosyl-L-methionine 3-amino-3-carboxypropyltransferase | 3 S-Adenosyl-L-methionine ⇌ 3 5-Methylthioadenosine + 4 H+ + Nicotianamine | cytoplasm | - | WP_002891871.1 or Y976_RS15735 | -
METGL: methionine g lyase | H2O + L-methionine → 2-Oxobutanoate + Methanethiol + Ammonium | cytoplasm | 4.4.1.11 | Y976_RS17510 | -
METML: L-methionine methanethiol-lyase | L-methionine ⇌ 2-Aminobut-2-enoate + Methanethiol | cytoplasm | - | Y976_RS17510 | -
METSOXR1r: L-methionine-S-oxide reductase, reversible | L-Methionine Sulfoxide + Reduced thioredoxin ⇌ H2O + L-methionine + Oxidized thioredoxin | cytoplasm | 1.8.4.13, 1.8.4.14 | Y976_RS06625 | -
METS: Methionine Synthase | 5-Methyltetrahydrofolate + L-homocysteine → H+ + L-methionine + 5,6,7,8-Tetrahydrofolate | cytoplasm | 2.1.1.13 | 1284827.3.3693.peg | -
MTHPTGHM: 5 methyltetrahydropteroyltriglutamate homocysteine S methyltransferase | 5 Methyltetrahydropteroyltri L glutamate + L-homocysteine → L-methionine + Tetrahydropteroyltri L glutamate | cytoplasm | 2.1.1.14 | 1284827.3.4676_18.peg or 1284827.3.5142_18.peg or 1284827.3.948_20.peg | -
MCLOR: 3-Mercaptolactate:NAD+ Oxidoreductase | 3-Mercaptolactate + NAD+ ⇌ H+ + 3-mercaptopyruvate + NADH | cytoplasm | 1.1.1.27 | WP_002904491.1 or Y976_RS18820 or Y976_RS20990 or Y976_RS09815 | -
MCPST: 3-Mercaptopyruvate Sulfurtransferase | hydrogen cyanide + 3-mercaptopyruvate → H+ + Pyruvate + thiocyanate | cytoplasm | 2.8.1.2 | Y976_RS01220 or WP_002895580.1 | -
HSST: homoserine O-succinyltransferase | L-homoserine + Succinyl-CoA → CoA + O-Succinyl-L-homoserine | cytoplasm | 2.3.1.46 | 1284827.3.3688.peg | -
RE3009C | Phosphoadenosine phosphosulfate + Reduced thioredoxin → 2 H+ + adenosine 3,5-bismonophosphate(4-) + Sulfite + Oxidized thioredoxin | cytoplasm | - | (unknown gene and Y976_RS14120) or WP_002903710.1 or WP_004150844.1 | -
SERATi: Serine acetyltransferase (EC 2.3.1.30) | Acetyl-CoA + L-serine → O-Acetyl-L-serine + CoA | cytoplasm | 2.3.1.30 | 1284827.3.3445_1.peg | -
r0060: L-Serine Ammonia-Lyase Ec:4.3.1.17 | L-serine → Ammonium + Pyruvate | cytoplasm | 4.3.1.17 | (Y976_RS17940 or Y976_RS14010) and (Y976_RS17940 or Y976_RS14010) | -